Path2Models BMID000000141167: genome-scale metabolic model of Thermobifida fusca (strain YX)
Generated automatically from KEGG and MetaCyc with the SuBliMinaL Toolbox for the Path2Models project (PMID 24180668). The file also holds 1978 placeholder transport steps without genes, one for each metabolite, which are not listed.

The model has 1968 reactions, 3894 metabolites and 1352 genes. Metabolites by compartment: intracellular 1931, extracellular 1930, biomass 33.
The model assigns no subsystems; reactions are grouped by the KEGG pathway of their KEGG reaction, so a group may be only a fragment of its pathway. Arrows are two-way because the pipeline did not curate directions.

Subsystems (reactions, genes):
- Reactions with no subsystem: 815, 469
- Purine metabolism: 80, 119
- Porphyrin and chlorophyll metabolism: 56, 57
- Pyrimidine metabolism: 50, 64
- Arginine and proline metabolism: 49, 64
- Glycolysis / Gluconeogenesis: 46, 68
- Amino sugar and nucleotide sugar metabolism: 38, 50
- Pyruvate metabolism: 37, 60
- Fatty acid biosynthesis: 37, 22
- Carbon fixation pathways in prokaryotes: 34, 67
- Methane metabolism: 33, 58
- Glycine, serine and threonine metabolism: 31, 57
- Cysteine and methionine metabolism: 31, 31
- Alanine, aspartate and glutamate metabolism: 30, 44
- Phenylalanine, tyrosine and tryptophan biosynthesis: 29, 38
- Starch and sucrose metabolism: 28, 38
- Valine, leucine and isoleucine degradation: 28, 42
- Glyoxylate and dicarboxylate metabolism: 28, 43
- Citrate cycle (TCA cycle): 26, 37
- Fatty acid degradation: 26, 50
- Aminoacyl-tRNA biosynthesis: 25, 48
- Valine, leucine and isoleucine biosynthesis: 24, 24
- Butanoate metabolism: 23, 42
- Carbon fixation in photosynthetic organisms: 22, 32
- Pentose phosphate pathway: 22, 33
- One carbon pool by folate: 21, 18
- Phenylalanine metabolism: 21, 32
- Nicotinate and nicotinamide metabolism: 21, 17
- Propanoate metabolism: 20, 33
- Terpenoid backbone biosynthesis: 20, 25
- Glycerophospholipid metabolism: 20, 23
- Pantothenate and CoA biosynthesis: 20, 30
- Fatty acid elongation: 19, 30
- Folate biosynthesis: 19, 16
- Galactose metabolism: 18, 21
- Tryptophan metabolism: 17, 20
- Fructose and mannose metabolism: 16, 22
- Lysine biosynthesis: 16, 24
- Peptidoglycan biosynthesis: 16, 23
- Histidine metabolism: 16, 31
- Vitamin B6 metabolism: 16, 9
- Biosynthesis of unsaturated fatty acids: 15, 13
- Sulfur metabolism: 14, 19
- Glycerolipid metabolism: 14, 19
- Streptomycin biosynthesis: 14, 7
- Lysine degradation: 13, 25
- Ubiquinone and other terpenoid-quinone biosynthesis: 13, 18
- Tyrosine metabolism: 13, 18
- alpha-Linolenic acid metabolism: 12, 17
- Thiamine metabolism: 12, 13
- Riboflavin metabolism: 12, 14
- Carotenoid biosynthesis: 12, 5
- Glutathione metabolism: 11, 13
- Aminobenzoate degradation: 11, 9
- beta-Alanine metabolism: 11, 17
- Benzoate degradation: 10, 21
- Nitrogen metabolism: 10, 19
- Selenocompound metabolism: 10, 11
- Biotin metabolism: 9, 9
- Pentose and glucuronate interconversions: 8, 14
- Cyanoamino acid metabolism: 8, 10
- Chloroalkane and chloroalkene degradation: 8, 7
- Steroid degradation: 8, 2
- Inositol phosphate metabolism: 7, 8
- Polycyclic aromatic hydrocarbon degradation: 7, 5
- D-Glutamine and D-glutamate metabolism: 6, 18
- Bisphenol degradation: 6, 2
- Dioxin degradation: 6, 4
- Naphthalene degradation: 6, 4
- Limonene and pinene degradation: 6, 6
- Biosynthesis of type II polyketide backbone: 6, 5
- Biosynthesis of type II polyketide products: 6, 5
- C5-Branched dibasic acid metabolism: 5, 10
- Toluene degradation: 5, 5
- Ascorbate and aldarate metabolism: 4, 7
- Taurine and hypotaurine metabolism: 4, 9
- Geraniol degradation: 4, 10
- Styrene degradation: 4, 3
- Phenylpropanoid biosynthesis: 4, 5
- Chlorocyclohexane and chlorobenzene degradation: 4, 2
- Lipoic acid metabolism: 4, 2
- Xylene degradation: 4, 4
- Synthesis and degradation of ketone bodies: 3, 6
- Biosynthesis of siderophore group nonribosomal peptides: 3, 9
- Glucosinolate biosynthesis: 3, 3
- Caprolactam degradation: 3, 6
- Butirosin and neomycin biosynthesis: 3, 6
- Retinol metabolism: 3, 4
- Novobiocin biosynthesis: 2, 5
- Isoquinoline alkaloid biosynthesis: 2, 3
- Tropane, piperidine and pyridine alkaloid biosynthesis: 2, 4
- Stilbenoid, diarylheptanoid and gingerol biosynthesis: 2, 3
- D-Alanine metabolism: 2, 6
- Arachidonic acid metabolism: 2, 1
- Ethylbenzene degradation: 2, 4
- Primary bile acid biosynthesis: 2, 1
- Flavonoid biosynthesis: 1, 2
- Benzoxazinoid biosynthesis: 1, 3
- Tetracycline biosynthesis: 1, 3
- Aflatoxin biosynthesis: 1, 3
- Zeatin biosynthesis: 1, 1
- Lipopolysaccharide biosynthesis: 1, 2
- N-Glycan biosynthesis: 1, 1
- Penicillin and cephalosporin biosynthesis: 1, 2
- Biosynthesis of ansamycins: 1, 1
- Nitrotoluene degradation: 1, 2
- Sesquiterpenoid and triterpenoid biosynthesis: 1, 0
- Insect hormone biosynthesis: 1, 0
- Atrazine degradation: 1, 1

Biomass reaction BIOMASS_REACTION: glycine + L-tyrosine zwitterion + L-aspartate(1-) + L-lysinium(1+) + L-threonine zwitterion + L-isoleucine zwitterion + L-leucine zwitterion + L-valine zwitterion + L-argininium(1+) + L-asparagine zwitterion + glutamate(1-) + L-glutamine zwitterion + L-proline + L-histidine zwitterion + L-alanine zwitterion + L-serine + L-cysteine zwitterion + L-methionine zwitterion + L-phenylalanine + L-tryptophan zwitterion + AMP + GMP(3-) + CMP + UMP(2-) + dAMP + dGMP(2-) + dCMP(2-) + dTMP + glycogen + ATP => ADP + phosphate + biomass